AGORA2 Escherichia coli KTE20: Valine, leucine, and isoleucine metabolism
Organism: Escherichia coli KTE20
32 reactions and 37 genes.

- 2 isobutyryl-CoA(4-) + O2 → 2 2-Methylprop-2-enoyl-CoA + 2 H2O in the cytosol. acyl-CoA dehydrogenase (Isobutiryl-CoA) (EC 1.3.8.1), encoded by WE7_RS24150. MetaNetX MNXR428.
- L-leucine ⇌ (3R)-beta-Leucine in the cytosol. (2S)-alpha-Leucine 2,3-aminomutase, encoded by WE7_RS19650.
- (R)-2,3-Dihydroxy-3-methylbutanoate → 3-methyl-2-oxobutanoate + H2O in the cytosol. dihydroxy-acid dehydratase (2,3-dihydroxy-3-methylbutanoate) (EC 4.2.1.9), encoded by 1169339.3.4948.peg. MetaNetX MNXR68691.
- 3-Carboxy-3-hydroxy-4-methylpentanoate + CoA + H+ ⇌ 3-methyl-2-oxobutanoate + Acetyl-CoA + H2O in the cytosol. 3-methyl-2-oxobutanoate synthase (EC 2.3.3.13, 4.1.3.12), encoded by 1169339.3.256.peg. MetaNetX MNXR3135.
- 2-Oxoglutarate + L-valine ⇌ 3-methyl-2-oxobutanoate + L-glutamate in the cytosol. Valine Transaminase (EC 2.6.1.42, 2.6.1.6), encoded by 1169339.3.4947_18.peg. KEGG R01214; MetaNetX MNXR96230.
- Pyruvate + L-valine ⇌ 3-methyl-2-oxobutanoate + L-alanine in the cytosol. Valine-pyruvate aminotransferase, reversible (EC 2.6.1.66), encoded by 1169339.3.4669.peg. MetaNetX MNXR5342.
- 2-Oxoglutarate + L-isoleucine ⇌ 3-methyl-2-oxopentanoate + L-glutamate in the cytosol. Isoleucine Transaminase (EC 2.6.1.42), encoded by 1169339.3.4947_18.peg. Rhea 24804; KEGG R02199; MetaNetX MNXR96228.
- 3-methyl-2-oxopentanoate + CoA + NAD+ → 2-methylbutanoyl-CoA(4-) + CO2 + NADH in the cytosol. 2-oxoisovalerate dehydrogenase (acylating; 3-methyl-2-oxopentanoate) (EC 1.2.1.25), no gene assigned. MetaNetX MNXR79602.
- 2 2-methylbutanoyl-CoA(4-) + O2 → 2 2-methylcrotonoyl-CoA(4-) + 2 H2O in the cytosol. (S)-2-methylbutanoyl-CoA:oxygen 2,3-oxidoreductase (EC 1.3.8.1), encoded by WE7_RS24150. MetaNetX MNXR79601.
- 2-Oxoglutarate + L-leucine ⇌ 4-methyl-2-oxopentanoate + L-glutamate in the cytosol. Leucine Transaminase (EC 2.6.1.42, 2.6.1.6, 2.6.1.67), encoded by 1169339.3.4947_18.peg. Rhea 18324; KEGG R01090; MetaNetX MNXR96229.
- 4-methyl-2-oxopentanoate + CoA + NAD+ ⇌ CO2 + Isovaleryl-CoA + NADH in the cytosol. 2-oxoisovalerate dehydrogenase (acylating; 4-methyl-2-oxopentaoate) (EC 1.2.1.25), no gene assigned. MetaNetX MNXR3955.
- 3-hydroxy-2-methylpropanoate + NAD+ → 2-methyl-3-oxopropanoate + H+ + NADH in the cytosol. 3 hydroxyisobutyrate dehydrogenase (EC 1.1.1.31), encoded by WE7_RS10925 or WE7_RS19300. MetaNetX MNXR2960.
- D-erythro-3-Methylmalate + NAD+ → 2-Oxobutanoate + CO2 + NADH in the cytosol. (2R,3S)-3-methylmalate:NAD+ oxidoreductase, encoded by 1169339.3.255.peg.
- 2-Oxobutanoate + Hydroxy ethyl Thiamin diphosphate ⇌ (S)-2-Aceto-2-hydroxybutanoate + Thiamine diphosphate in the cytosol. (S)-2-Aceto-2-hydroxybutanoate pyruvate-lyase (carboxylating) (EC 2.2.1.6), encoded by 1169339.3.260_6.peg or 1169339.3.261_7.peg or 1169339.3.4854_7.peg or 1169339.3.4855_6.peg or 1169339.3.4945_6.peg or 1169339.3.4946_7.peg. MetaNetX MNXR79679.
- (S)-2-Aceto-2-hydroxybutanoate ⇌ (R)-3-Hydroxy-3-methyl-2-oxopentanoate in the cytosol. (S)-2-Aceto-2-hydroxybutanoate isomerase (EC 1.1.1.86, 5.4.99.3), encoded by (WP_000024951.1 or WE7_RS11270) or (WE7_RS11270 or WP_000024951.1). MetaNetX MNXR76597.
- (R)-2,3-Dihydroxy-3-methylpentanoate + NADP+ ⇌ (R)-3-Hydroxy-3-methyl-2-oxopentanoate + H+ + NADPH in the cytosol. (R)-2,3-Dihydroxy-3-methylpentanoate:NADP+ oxidoreductase (EC 1.1.1.86), encoded by (WP_000024951.1 or WE7_RS11270) or (WP_000024951.1 or WE7_RS11270). MetaNetX MNXR83171.
- (S)-2-Aceto-2-hydroxybutanoate + H+ + NADPH ⇌ (R)-2,3-Dihydroxy-3-methylpentanoate + NADP+ in the cytosol. ketol-acid reductoisomerase (2-Acetolactate) (EC 1.1.1.86), encoded by 1169339.3.4951.peg.
- (R)-2,3-Dihydroxy-3-methylpentanoate → 3-methyl-2-oxopentanoate + H2O in the cytosol. Dihydroxy-acid dehydratase (2,3-dihydroxy-3-methylpentanoate) (EC 4.2.1.9), encoded by 1169339.3.4948.peg. MetaNetX MNXR79704.
- H+ + Pyruvate + Thiamine diphosphate → CO2 + Hydroxy ethyl Thiamin diphosphate in the cytosol. pyruvatethiamin diphosphate acetaldehydetransferase (EC 2.2.1.6), encoded by ((WE7_RS11295 or WE7_RS11745 or WP_001252744.1 or WE7_RS24955) and (WE7_RS11740 or WE7_RS11300 or WE7_RS24960)) or (WE7_RS24790 or WP_000003820.1) or WP_000751627.1. MetaNetX MNXR73600.
- (S)-2-Acetolactate + Thiamine diphosphate ⇌ Hydroxy ethyl Thiamin diphosphate + Pyruvate in the cytosol. 2-Acetolactate pyruvate-lyase (carboxylating) (EC 2.2.1.6), encoded by 1169339.3.260_6.peg or 1169339.3.261_7.peg or 1169339.3.4854_7.peg or 1169339.3.4855_6.peg or 1169339.3.4945_6.peg or 1169339.3.4946_7.peg. MetaNetX MNXR70454.
- H+ + 2 Pyruvate → (S)-2-Acetolactate + CO2 in the cytosol. acetolactate synthase (EC 2.2.1.6), encoded by WP_000751627.1. MetaNetX MNXR68259.
- (S)-2-Acetolactate ⇌ 2-Oxo-3-hydroxyisovalerate in the cytosol. (S)-2-Acetolactate isomerase (EC 5.4.99.3, 1.1.1.86), encoded by 1169339.3.4951.peg. MetaNetX MNXR74397.
- (R)-2,3-Dihydroxy-3-methylbutanoate + NADP+ ⇌ 2-Oxo-3-hydroxyisovalerate + H+ + NADPH in the cytosol. ketol-acid reductoisomerase (2,3-dihydroxy-3-methylbutanoate) (EC 1.1.1.86), encoded by 1169339.3.4951.peg. MetaNetX MNXR74267.
- (R)-2,3-Dihydroxy-3-methylbutanoate + NADP+ ⇌ (S)-2-Acetolactate + H+ + NADPH in the cytosol. ketol-acid reductoisomerase (2,3-dihydroxy-3-methylbutanoate) (EC 1.1.1.86), encoded by 1169339.3.4951.peg. MetaNetX MNXR69294.
- S-Acetyldihydrolipoamide + Thiamine diphosphate → Hydroxy ethyl Thiamin diphosphate + lipoamide in the cytosol. Lipoamide synthase (EC 1.2.4.1), encoded by WE7_RS24790 or WP_000003820.1. MetaNetX MNXR79609.
- 3-Carboxy-2-hydroxy-4-methylpentanoate + NAD+ ⇌ 3-Carboxy-4-methyl-2-oxopentanoate + H+ + NADH in the cytosol. 3-isopropylmalate dehydrogenase (EC 1.1.1.85), encoded by 1169339.3.255.peg. MetaNetX MNXR3132.
- 3-Carboxy-4-methyl-2-oxopentanoate + H+ → 4-methyl-2-oxopentanoate + CO2 in the cytosol. 2-Oxo-4-methyl-3-carboxypentanoate decarboxylation (EC 1.1.1.85), no gene assigned. MetaNetX MNXR3962.
- 3-Carboxy-2-hydroxy-4-methylpentanoate ⇌ 2-Isopropylmaleate + H2O in the cytosol. 3-isopropylmalate dehydratase (EC 4.2.1.33), encoded by 1169339.3.253_16.peg or 1169339.3.254_15.peg. MetaNetX MNXR3134.
- 2-Isopropylmaleate + H2O ⇌ 3-Carboxy-3-hydroxy-4-methylpentanoate in the cytosol. 2-isopropylmalate hydratase (EC 4.2.1.33), encoded by 1169339.3.253_16.peg or 1169339.3.254_15.peg. MetaNetX MNXR3133.
- 2-methylacetoacetyl-CoA(4-) + CoA → Acetyl-CoA + Propanoyl-CoA in the cytosol. 2-Methylacetyl-CoA thiolase (EC 2.3.1.16), encoded by WP_000531924.1 or WE7_RS19865 or WP_001521782.1 or WE7_RS19295 or WE7_RS10930. MetaNetX MNXR342.
- H+ + (S)-methylmalonyl-CoA(5-) → CO2 + Propanoyl-CoA in the cytosol. Methylmalonyl Coenzyme A Decarboxylase (EC 4.1.1.9), encoded by WE7_RS16400 or WP_001521243.1. MetaNetX MNXR74464.
- L-erythro-3-Methylmalyl-CoA ⇌ H2O + H+ + Mesaconyl-CoA in the cytosol. (2R,3S)-2-methylmalyl-CoA hydro-lyase (2-methylfumaryl-CoA-forming), encoded by WE7_RS10925 or WE7_RS19300.